# Cyanoamino acid metabolism - Acinetobacter baumannii ACICU
KEGG pathway abc00460
Organism: Acinetobacter baumannii ACICU (Prokaryotes > Bacteria > other Gammaproteobacteria > Acinetobacter)
Genes are placed on KEGG's reference pathway by orthology. The organism may not use every step.
Class: Metabolism > Metabolism of other amino acids

Reactions
L-Asparagine => L-Aspartate. L-Asparagine + H2O <=> L-Aspartate + Ammonia (R00485, EC 3.5.1.1). Catalysed by L-asparaginase: ACICU_00434.
3-Cyano-L-alanine => gamma-Glutamyl-beta-cyanoalanine. 3-Cyano-L-alanine + L-Glutamate <=> gamma-Glutamyl-beta-cyanoalanine + H2O (R03970, EC 2.3.2.2). Catalysed by gamma-glutamyltranspeptidase / glutathione hydrolase: ACICU_00861.
3-Aminopropiononitrile => gamma-Glutamyl-beta-aminopropiononitrile. 3-Aminopropiononitrile + L-Glutamate <=> gamma-Glutamyl-beta-aminopropiononitrile + H2O (R03971, EC 2.3.2.2). Catalysed by gamma-glutamyltranspeptidase / glutathione hydrolase: ACICU_00861.
Glycine <=> L-Serine. 5,10-Methylenetetrahydrofolate + Glycine + H2O <=> Tetrahydrofolate + L-Serine (R00945, EC 2.1.2.1). Catalysed by glycine hydroxymethyltransferase: ACICU_02507.
